Aminoacyl-tRNA biosynthesis in an organism or community that the file does not name
Subsystem of Mergem of new_model translated to metanetx (mergem v1.1.0) (natJimenez/eukaryo_methods), a genome-scale metabolic model of an organism or community that the file does not name. It holds 21 reactions and 49 genes.
The model file names no subsystems; reactions are grouped by the subsystem or pathway that their identifiers have in BiGG, VMH, KEGG or MetaCyc, so a group may be only a fragment of its pathway.

1. L-Cysteine:Trna(Cys) Ligase (Amp-Forming) (MNXR97018)
   Trna(Cys) + Atp + L-Cysteine <-> L-Cysteinyl-Trna(Cys) + Ppi + Amp + H+  (cytosol)
   Genes: ppac:PAP_06715 or pyn:PNA2_1256

2. Asparaginyl-Trna Synthetase, Miotchondrial (MNXR96064)
   L-Asparagine + Trna(Asn) + Atp <-> Asn-Trna(Asn) + Ppi + Amp + H+  (cytosol)
   Genes: pas:Pars_1342 or nga:Ngar_c04900 or dps:DP1331

3. Asp-Trna(Asn):L-Glutamine Amido-Ligase (Adp-Forming) (MNXR153025)
   Adp + Phosphate + L-Glutamate + 2 H+ + Asn-Trna(Asn) <-> Asp-Trna(Asn) + H2O + Atp + L-Glutamine  (cytosol)
   Genes: dvn:HQ394_06630 or lau:G293_00090 or pel:SAR11G3_01184

4. Glu-Trna(Gln):L-Glutamine Amido-Ligase(Adp-Forming) (MNXR145058)
   Glu-Trna(Gln) + H2O + Atp + L-Glutamine <-> Gln-Trna(Gln) + Adp + Phosphate + L-Glutamate + H+  (cytosol)
   Genes: dvn:HQ394_06630 or lau:G293_00090 or pel:SAR11G3_01184

5. L-Glutamine:Trna(Gln) Ligase (Amp-Forming) (MNXR100257)
   Trna(Gln) + Atp + L-Glutamine <-> Gln-Trna(Gln) + Ppi + Amp + H+  (cytosol)
   Genes: mff:MFFC18_37410

6. Lysyl-Trna Synthetase, Mitochondrial (MNXR145485)
   L-Lysine + Trna(Lys) + Atp <-> L-Lysyl-Trna + Ppi + Amp  (cytosol)
   Genes: ttk:TST_1645

7. Leucyl-Trna Synthetase, Mitochondrial (MNXR145432)
   Trna(Leu) + Atp + L-Leucine <-> L-Leucyl-Trna + Ppi + Amp + H+  (cytosol)
   Genes: mpd:MCP_1771 or thb:N186_04300 or tvn:NIES2134_123230

8. Threonyl-Trna Synthetase, Mitochondrial (MNXR146545)
   Trna(Thr) + Atp + L-Threonine <-> L-Threonyl-Trna(Thr) + Ppi + Amp + 2 H+  (cytosol)
   Genes: marn:LN42_02490 or mbd:MEBOL_006939 or dku:Desku_0638 or ney:NCS13_1_1810

9. Phenylalanyl-Trna Synthetase, Mitochondrial (MNXR145998)
   Trna(Phe) + Atp + L-Phenylalanine <-> L-Phenylalanyl-Trna(Phe) + Ppi + Amp + H+  (cytosol)
   Genes: add:HUW48_17745 or loki:Lokiarch_18590 or mtp:Mthe_1496 or rci:RRC220 or psyt:DSAG12_03684

10. Tryptophanyl-Trna Synthetase, Mitochondrial (MNXR146604)
   Trna(Trp) + Atp + L-Tryptophan <-> L-Tryptophanyl-Trna(Trp) + Ppi + Amp + H+  (cytosol)
   Genes: aamb:D1866_12780 or tmo:TMO_3512 or mez:Mtc_1790

11. Valine---Trna Ligase, Chloroplast (MNXR146738)
   Trna(Val) + Atp + L-Valine <-> L-Valyl-Trna(Val) + Ppi + Amp + H+  (cytosol)
   Genes: nwa:Nwat_1937 or nwr:E3U44_14730

12. Alanine---Trna Ligase (MNXR147981)
   Trna(Ala) + Atp + L-Alanine <-> L-Alanyl-Trna + Ppi + Amp + H+  (cytosol)
   Genes: cso:CLS_24040 or phm:PSMK_11970 or gog:C1280_01420

13. Isoleucyl-Trna Synthetase, Mitochondrial (MNXR145292)
   Trna(Ile) + Atp + L-Isoleucine <-> L-Isoleucyl-Trna(Ile) + Ppi + Amp + H+  (cytosol)
   Genes: hax:BALOs_0649 or pser:ABRG53_4053

14. Histidyl-Trna Synthetase, Mitochondrial (MNXR145210)
   L-Histidine + Trna(His) + Atp <-> L-Histidyl-Trna(His) + Ppi + Amp + H+  (cytosol)
   Genes: acou:A5CBH24_23720 or glj:GKIL_1988 or sti:Sthe_0476

15. Aspartyl-Trna Synthetase, Mitochondrial (MNXR153042)
   Trna(Asp) + Atp + L-Aspartate <-> L-Aspartyl-Trna(Asp) + Ppi + Amp + H+  (cytosol)
   Genes: ote:Oter_2475 or che:CAHE_0239 or cher:DK880_00521

16. L-Proline:Trna(Pro) Ligase (Amp-Forming) (MNXR146134)
   Trna(Pro) + Atp + L-Proline <-> L-Prolyl-Trna(Pro) + Ppi + Amp + 2 H+  (cytosol)
   Genes: arg:QT11_C0001G0057 or lfi:LFML04_2137

17. Methionyl-Trna Synthetase, Mitochondrial (MNXR101488)
   Trna(Met) + Atp + L-Methionine <-> Ppi + Amp + H+ + L-Methionyl-Trna  (cytosol)
   Genes: dvn:HQ394_01160 or ssm:Spirs_2889

18. Arginyl-Trna Synthetase, Mitochondrial (MNXR153020)
   Trna(Arg) + Atp + L-Arginine <-> L-Arginyl-Trna + Ppi + Amp + H+  (cytosol)
   Genes: sng:SNE_A22030

19. Tyrosyl-Trna Synthetase, Mitochondrial (MNXR146615)
   Trna(Tyr) + Atp + L-Tyrosine <-> L-Tyrosyl-Trna(Tyr) + Ppi + Amp + H+  (cytosol)
   Genes: tli:Tlie_0809 or mbc:MYB_02065 or hma:rrnAC0543

20. L-Serine:Trna(Ser) Ligase (Amp-Forming) (MNXR104350)
   Trna(Ser) + Atp + L-Serine <-> L-Seryl-Trna(Ser) + Ppi + Amp + 2 H+  (cytosol)
   Genes: pls:VT03_12535 or mst:Msp_1277

21. Glycine---Trna Ligase, Mitochondria (MNXR145096)
   Trna(Gly) + Atp + Glycine <-> Glycyl-Trna(Gly) + Ppi + Amp + H+  (cytosol)
   Genes: mfs:MFS40622_1827

Genes: ppac:PAP_06715, pyn:PNA2_1256, pas:Pars_1342, nga:Ngar_c04900, dps:DP1331, ttk:TST_1645, mpd:MCP_1771, thb:N186_04300, tvn:NIES2134_123230, marn:LN42_02490, mbd:MEBOL_006939, dku:Desku_0638, ney:NCS13_1_1810, add:HUW48_17745, loki:Lokiarch_18590, mtp:Mthe_1496, rci:RRC220, psyt:DSAG12_03684, aamb:D1866_12780, tmo:TMO_3512, mez:Mtc_1790, nwa:Nwat_1937, nwr:E3U44_14730, cso:CLS_24040, phm:PSMK_11970, gog:C1280_01420, hax:BALOs_0649, pser:ABRG53_4053, acou:A5CBH24_23720, glj:GKIL_1988, sti:Sthe_0476, ote:Oter_2475, che:CAHE_0239, cher:DK880_00521, arg:QT11_C0001G0057, lfi:LFML04_2137, dvn:HQ394_01160, ssm:Spirs_2889, dvn:HQ394_06630, lau:G293_00090, pel:SAR11G3_01184, sng:SNE_A22030, mff:MFFC18_37410, tli:Tlie_0809, mbc:MYB_02065, hma:rrnAC0543, pls:VT03_12535, mst:Msp_1277, mfs:MFS40622_1827